One subsystem of blankName (saracardoso/Metabolic_Models), a genome-scale metabolic model of Homo sapiens: 20 reactions and 15 genes.

1. MAR02190, EC 2.3.1.199
   H+ + malonyl-CoA + palmitoyl-CoA → 3-oxooctadecanoyl-CoA + CO2 + CoA  (cytosol)
   Genes: ELOVL5 or ELOVL1 or ELOVL4 or ELOVL3 or ELOVL7 or ELOVL6 or ELOVL2
   Evidence: PMID 16564093, 19505953, 17583696, 12032166, 11567032
   KEGG R07758; MetaNetX MNXR124433

2. MAR02191, EC 1.1.1.330
   3-oxooctadecanoyl-CoA + H+ + NADPH → 3-hydroxyoctadecanoyl-CoA + NADP+  (cytosol)
   Genes: HSD17B12
   Evidence: PMID 10479480, 12482854
   Rhea 35301, 35299; KEGG R07759; MetaNetX MNXR103465

3. MAR02193, EC 4.2.1.134
   3-hydroxyoctadecanoyl-CoA → (2E)-octadecenoyl-CoA + H2O  (cytosol)
   Genes: HACD3 or HIGD2A or HACD1 or HACD4 or HACD2
   Evidence: PMID 16564093, 4379659
   Rhea 35348, 35347; KEGG R07760

4. MAR02194, EC 1.3.1.93
   (2E)-octadecenoyl-CoA + H+ + NADPH → NADP+ + stearoyl-CoA  (cytosol)
   Genes: TECR or TECRL
   Evidence: PMID 12482854, 10479480
   KEGG R07761; MetaNetX MNXR97895

5. MAR02201, EC 2.3.1.199
   H+ + malonyl-CoA + stearoyl-CoA → 3-oxoeicosanoyl-CoA + CO2 + CoA  (cytosol)
   Genes: ELOVL5 or ELOVL1 or ELOVL4 or ELOVL3 or ELOVL7 or ELOVL6 or ELOVL2
   Evidence: PMID 10479480
   MetaNetX MNXR103450

6. MAR02202, EC 1.1.1.330
   3-oxoeicosanoyl-CoA + H+ + NADPH → 3-hydroxyeicosanoyl-CoA + NADP+  (cytosol)
   Genes: HSD17B12
   Evidence: PMID 10479480
   MetaNetX MNXR103451

7. MAR02203, EC 4.2.1.134
   3-hydroxyeicosanoyl-CoA → (2E)-eicosenoyl-CoA + H2O  (cytosol)
   Genes: HACD3 or HIGD2A or HACD1 or HACD4 or HACD2
   Evidence: PMID 10479480
   MetaNetX MNXR103452

8. MAR02204, EC 1.3.1.93
   (2E)-eicosenoyl-CoA + H+ + NADPH → eicosanoyl-CoA + NADP+  (cytosol)
   Genes: TECR or TECRL
   Evidence: PMID 10479480
   Rhea 39180, 39179; MetaNetX MNXR103453

9. MAR02205, EC 2.3.1.199
   eicosanoyl-CoA + H+ + malonyl-CoA → 3-oxodocosanoyl-CoA + CO2 + CoA  (cytosol)
   Genes: ELOVL5 or ELOVL1 or ELOVL4 or ELOVL3 or ELOVL7 or ELOVL6 or ELOVL2
   Evidence: PMID 10479480, 19826053
   Rhea 35328, 35327; MetaNetX MNXR103454

10. MAR02208, EC 1.1.1.330
   3-oxodocosanoyl-CoA + H+ + NADPH → 3-hydroxydocosanoyl-CoA + NADP+  (cytosol)
   Genes: HSD17B12
   Evidence: PMID 10479480
   Rhea 35345, 35343; MetaNetX MNXR103455

11. MAR02209, EC 4.2.1.134
   3-hydroxydocosanoyl-CoA → (2E)-docosenoyl-CoA + H2O  (cytosol)
   Genes: HACD3 or HIGD2A or HACD1 or HACD4 or HACD2
   Evidence: PMID 10479480
   MetaNetX MNXR103456

12. MAR02210, EC 1.3.1.93
   (2E)-docosenoyl-CoA + H+ + NADPH → docosanoyl-CoA + NADP+  (cytosol)
   Genes: TECR or TECRL
   Evidence: PMID 10479480
   Rhea 39192, 39191; MetaNetX MNXR103457

13. MAR02211, EC 2.3.1.199
   docosanoyl-CoA + H+ + malonyl-CoA → 3-oxotetracosanoyl-CoA + CO2 + CoA  (cytosol)
   Genes: ELOVL5 or ELOVL1 or ELOVL4 or ELOVL3 or ELOVL7 or ELOVL6 or ELOVL2
   Evidence: PMID 10479480
   Rhea 36508, 36507; MetaNetX MNXR103458

14. MAR02212, EC 1.1.1.330
   3-oxotetracosanoyl-CoA + H+ + NADPH → 3-hydroxytetracosanoyl-CoA + NADP+  (cytosol)
   Genes: HSD17B12
   Evidence: PMID 10479480
   MetaNetX MNXR103459

15. MAR02213, EC 4.2.1.134
   3-hydroxytetracosanoyl-CoA → (2E)-tetracosenoyl-CoA + H2O  (cytosol)
   Genes: HACD3 or HIGD2A or HACD1 or HACD4 or HACD2
   Evidence: PMID 10479480
   MetaNetX MNXR103460

16. MAR02214, EC 1.3.1.93
   (2E)-tetracosenoyl-CoA + H+ + NADPH → NADP+ + tetracosanoyl-CoA  (cytosol)
   Genes: TECR or TECRL
   Evidence: PMID 10479480
   Rhea 39204, 39203; MetaNetX MNXR103461

17. MAR02215, EC 2.3.1.199
   H+ + malonyl-CoA + tetracosanoyl-CoA → 3-oxohexacosanoyl-CoA + CO2 + CoA  (cytosol)
   Genes: ELOVL5 or ELOVL1 or ELOVL4 or ELOVL3 or ELOVL7 or ELOVL6 or ELOVL2
   Evidence: PMID 18728184, 16036915
   Rhea 36516, 36515

18. MAR02217, EC 1.1.1.330
   3-oxohexacosanoyl-CoA + H+ + NADPH → 3-hydroxyhexacosanoyl-CoA + NADP+  (cytosol)
   Genes: HSD17B12

19. MAR02218, EC 4.2.1.134
   3-hydroxyhexacosanoyl-CoA → (2E)-hexacosenoyl-CoA + H2O  (cytosol)
   Genes: HACD3 or HIGD2A or HACD1 or HACD4 or HACD2

20. MAR02219, EC 1.3.1.93
   (2E)-hexacosenoyl-CoA + H+ + NADPH → hexacosanoyl-CoA + NADP+  (cytosol)
   Genes: TECR or TECRL
   Rhea 39216, 39215

Genes: ELOVL5, ELOVL1, ELOVL4, ELOVL3, ELOVL7, ELOVL6, ELOVL2, HSD17B12, HACD3, HIGD2A, HACD1, HACD4, HACD2, TECR, TECRL

Subsystem: Fatty acid elongation (even-chain)